GCA_025147325.1 (dienerlab/2026_strain_course): sedoheptulose bisphosphate bypass
Organism: an organism or community that the file does not name
5 reactions and 5 genes.

reaction | equation | compartment | EC | gene rule | PMID
D-fructose-1,6-bisphosphate D-glyceraldehyde-3-phosphate-lyase (glycerone-phosphate-forming) | D-fructose-1,6-bisphosphate <=> Glycerone-phosphate + Glyceraldehyde3-phosphate | cytosol | 4.1.2.13 | CP102262_1_2870 or CP102262_1_3057 | -
Sedoheptulose 1,7-bisphosphate D-glyceraldehyde-3-phosphate-lyase | Sedoheptulose 1,7-bisphosphate <=> Glycerone-phosphate + D-Erythrose4-phosphate | cytosol | 4.1.2.13 | CP102262_1_2870 or CP102262_1_3057 | -
D-Fructose 1-phosphate D-glyceraldehyde-3-phosphate-lyase | D-fructose-1-phosphate <=> Glycerone-phosphate + D-Glyceraldehyde | cytosol | 4.1.2.13 | CP102262_1_2870 or CP102262_1_3057 | -
beta-D-fructose-1,6-bisphosphate D-glyceraldehyde-3-phosphate-lyase (glycerone-phosphate-forming) | 1,6-di-O-phosphonato-beta-D-fructofuranose <=> Glycerone-phosphate + Glyceraldehyde3-phosphate | cytosol | 4.1.2.13 | CP102262_1_2870 or CP102262_1_3057 | -
ATP:Sedoheptulose 7-phosphate 1-phosphotransferase | ATP + Sedoheptulose7-phosphate => H+ + ADP + Sedoheptulose 1,7-bisphosphate | cytosol | 2.7.1.11 | CP102262_1_3053 or CP102262_1_3333 or CP102262_1_773 | -